446043.0 (lanl/friendlyNets): Exchange and demand reactions
Organism: uncultured Lachnospira sp.
94 reactions.

Boundary reactions, extracellular space, both ways: Galactose; L-methionine R-oxide; Pb; L-alanylglycine; ala-L-Thr-L; ala-L-glu-L; Salicin; Cd2+; LACT; Cbl; GLUM; D-Fructose; Glycerol-3-phosphate; H+; Ca2+; Cu2+; D-Mannitol; chromate; Cys-Gly; NH3; Ni2+; Maltose; K+; Gly-Met; Phosphate; L-Methionine; Zn2+; ala-L-asp-L; Sucrose; Dulcose; Gly-Phe; Spermidine; Carnitine; D-Methionine; N-Acetyl-D-glucosamine; Gly-Cys; Ursin; Putrescine; XAN; Gly-Gln; Riboflavin; Amylotriose; Sorbitol; Vitamin B12r; D-Mannose; Fe2+; Formate; Gly-Tyr; Na+; BET; L-Methionine S-oxide; Hg2+; Ala-Leu; gly-asp-L; D-Glucose; TRHL; gly-pro-L; Sulfate; Maltohexaose; Gly-Leu; BIOT; Vitamin B12; Choline; gly-glu-L; Ala-Gln; Uracil; met-L-ala-L; gly-asn-L; Ala-His; Calomide; Ala-Ala; H2O; Mg; fe3; O2; CO2.

Boundary reactions, cytosol, leaves the system: Biomass; glycogen(n-1); S-Adenosyl-4-methylthio-2-oxobutanoate.

Boundary reactions, extracellular space, enters the system: L-Lysine; NADP; Thiamin; Mn2+; Folate; dATP; TTP; Co2+; CoA; GTP; 8-Amino-7-oxononanoate; Heme; Cl-; 1,2-Diacyl-sn-glycerol dioctadecanoyl.

Boundary reactions, extracellular space, leaves the system: 7-8-Diaminononanoate.